Unassigned in Escherichia coli
Subsystem of Escherichia coli str. K-12 substr. MG1655 (macsbio/efmviz), a genome-scale metabolic model of Escherichia coli. It holds 27 reactions and 32 genes.

- Applipoprotein + Phosphatidylethanolamine (dihexadecanoyl, n-C16:0) → 2-Acyl-sn-glycero-3-phosphoethanolamine (n-C16:0) + Lipoprotein in the periplasm. Apolipoprotein N-acyltransferase (phosphatidylethanolamine, periplasm), encoded by lpp [b1677] and lnt [b0657].
- Applipoprotein + Phosphatidylglycerol (dihexadecanoyl, n-C16:0) → 2-Acyl-sn-glycero-3-phosphoglycerol (n-C16:0) + Lipoprotein in the periplasm. Apolipoprotein N-acyltransferase (phosphatidylglycerol, periplasm), encoded by lpp [b1677] and lnt [b0657].
- Betaine aldehyde → Glycine betaine in the cytosol. Betaine-aldehyde dehydrogenase (EC 1.2.1.8), encoded by betB [b0312].
- Betaine aldehyde → Glycine betaine in the cytosol. Betaine-aldehyde dehydrogenase (EC 1.2.1.8), encoded by betB [b0312].
- 2 Hydrogen peroxide → in the cytosol. Catalase (EC 1.11.1.21, 1.11.1.6), encoded by katE [b1732] or katG [b3942]. Closed in the default model.
- → Carbamoyl phosphate in the cytosol. Carbamate kinase (EC 2.7.2.2), encoded by yqeA [b2874] or yahI [b0323] or ybcF [b0521].
- Carbamoyl phosphate → in the cytosol. Carbamate kinase (EC 2.7.2.2), encoded by yqeA [b2874] or yahI [b0323] or ybcF [b0521].
- Hydrogen cyanide + Thiosulfate → Sulfite + Thiocyanate in the cytosol. Cyanide sulfurtransferase (EC 2.8.1.1), encoded by glpE [b3425].
- Periplasmic protein disulfide isomerase I (reduced) [periplasm] + Ubiquinone-8 [cytosol] → Periplasmic protein disulfide isomerase I (oxidized) [periplasm] + Ubiquinol-8 [cytosol]. DsbA protein reoxidation reaction (aerobic), encoded by dsbA [b3860] and dsbB [b1185].
- Periplasmic protein disulfide isomerase I (reduced) [periplasm] + Menaquinone 8 [cytosol] → Periplasmic protein disulfide isomerase I (oxidized) [periplasm] + Menaquinol 8 [cytosol]. DsbA protein reoxidation reaction (anaerobic), encoded by dsbA [b3860] and dsbB [b1185].
- Protein disulfide isomerase II (oxidized) + 2 Reduced glutathione → Protein disulfide isomerase II (reduced) + Oxidized glutathione in the periplasm. DsbC:glutathione thiotransferase, encoded by dsbC [b2893].
- Fused thiol:disulfide interchange protein (oxidized) + Reduced thioredoxin → Fused thiol:disulfide interchange protein (reduced) + Oxidized thioredoxin in the cytosol. DsbD reductase, encoded by (dsbD [b4136] and trxA [b3781]) or (trxC [b2582] and dsbD [b4136]).
- Periplasmic disulfide isomerase/thiol-disulphide oxidase (oxidized) + 2 Reduced glutathione → Periplasmic disulfide isomerase/thiol-disulphide oxidase (reduced) + Oxidized glutathione in the periplasm. DsbG:glutathione thiotransferase, encoded by dsbG [b0604].
- Flavodoxin (oxidized) - obsolete → Flavodoxin (reduced) - obsolete in the cytosol. Flavodoxin reductase (NADPH) (EC 1.19.1.1), encoded by (fldB [b2895] and fpr [b3924]) or (fldA [b0684] and fpr [b3924]).
- Glutaredoxin (oxidized) + 2 Reduced glutathione → Glutaredoxin (reduced) + Oxidized glutathione in the cytosol. Glutaredoxin reductase (EC 1.8.4.2), encoded by grxA [b0849] or grxC [b3610] or grxB [b1064] or grxD [b1654].
- → Bicarbonate in the cytosol. HCO3 equilibration reaction (EC 4.2.1.1), encoded by cynT [b0339] or can [b0126].
- Bicarbonate → in the cytosol. HCO3 equilibration reaction (EC 4.2.1.1), encoded by cynT [b0339] or can [b0126].
- Oxalureate → Carbamoyl phosphate + Oxamate in the cytosol. Oxamate transcarbamoylase (EC 2.1.3.5), no gene assigned.
- Phosphonate → Hydrogen in the periplasm. Phosphonate hydrogenase (periplasm), encoded by phoA [b0383].
- Selenide → Selenophosphate in the cytosol. Selenophosphate synthase (EC 2.7.9.3), encoded by selD [b1764].
- 2 Superoxide anion → Hydrogen peroxide in the cytosol. Superoxide dismutase (EC 1.15.1.1), encoded by sodB [b1656] or sodA [b3908]. Closed in the default model.
- 2 Superoxide anion → Hydrogen peroxide in the periplasm. Superoxide dismutase (EC 1.15.1.1), encoded by sodC [b1646]. Closed in the default model.
- Hydrogen peroxide + Reduced thioredoxin → Oxidized thioredoxin in the cytosol. Hydrogen peroxide reductase (thioredoxin) (EC 1.11.1.16), encoded by (bcp [b2480] and trxA [b3781]) or (trxC [b2582] and bcp [b2480]).
- Urate → Allantoin + Hydrogen peroxide in the cytosol. Uricase (EC 1.7.3.3), no gene assigned.
- Trans-Aconitate → Cis-Aconitate in the cytosol. Aconitate isomerase (spontaneous) (EC 5.3.3.7), spontaneous (no gene).
- Cis-Aconitate → Trans-Aconitate in the cytosol. Aconitate isomerase (spontaneous) (EC 5.3.3.7), spontaneous (no gene).
- Trans-Aconitate + S-Adenosyl-L-methionine → E-3-carboxy-2-pentenedioate 6-methyl ester + S-Adenosyl-L-homocysteine in the cytosol. Trans-aconitate methyltransferase (EC 2.1.1.144), encoded by tam [b1519].

Genes: tam, lpp, lnt, betB, katE, katG, yqeA, yahI, ybcF, glpE, dsbA, dsbB, dsbC, dsbD, trxA, trxC, dsbG, fldB, fpr, fldA, grxA, grxC, grxB, grxD, cynT, can, phoA, selD, sodB, sodA, sodC, bcp